AGORA2 Helicobacter pylori GAM114Ai: genome-scale metabolic model of Helicobacter pylori GAM114Ai (version 2.01)
AGORA2 reconstructs the metabolism of human-associated microbes: drafts from KBase/ModelSEED refined with the DEMETER pipeline (Heinken et al. 2023, PMID 36658342).

The model has 1302 reactions, 1337 metabolites and 607 genes. Metabolites by compartment: cytoplasm 1115, extracellular 111, periplasm 111.
Reactions are grouped by the subsystem they have in other AGORA2 strains.

Subsystems (reactions, genes):
- Transport, periplasmatic: 213, 0
- Glycerophospholipid metabolism: 148, 32
- Exchange/demand reaction: 125, 102
- Fatty acid synthesis: 99, 6
- Nucleotide interconversion: 57, 28
- Cell wall biosynthesis: 36, 26
- Lipopolysaccharide biosynthesis: 31, 22
- Arginine and proline metabolism: 26, 32
- Folate metabolism: 25, 20
- Xenobiotics metabolism: 23, 12
- Glycolysis/gluconeogenesis: 22, 21
- Ubiquinone and other terpenoid-quinone biosynthesis: 19, 8
- Pentose phosphate pathway: 19, 15
- Peptide metabolism: 18, 3
- NAD metabolism: 16, 11
- Citric acid cycle: 15, 18
- Glycine, serine, alanine, and threonine metabolism: 15, 16
- Terpenoid backbone biosynthesis: 14, 9
- Valine, leucine, and isoleucine metabolism: 13, 7
- Purine catabolism: 13, 9
- Methionine and cysteine metabolism: 13, 12
- Lysine metabolism: 12, 16
- Vitamin B6 metabolism: 12, 13
- Tryptophan metabolism: 12, 18
- Vitamin B2 metabolism: 12, 11
- Flavonoid, isoflavonoid, and polyphenol metabolism: 12, 7
- Pyrimidine catabolism: 11, 6
- CoA synthesis: 11, 10
- Miscellaneous: 11, 21
- Vitamin B12 metabolism: 10, 1
- Alanine and aspartate metabolism: 10, 10
- Pyrimidine synthesis: 10, 11
- Phenylalanine metabolism: 10, 12
- Fructose and mannose metabolism: 10, 12
- Pyruvate metabolism: 9, 17
- Fatty acid oxidation: 9, 7
- Glutathione metabolism: 8, 6
- Aminosugar metabolism: 8, 10
- Biotin metabolism: 8, 7
- Heme synthesis: 8, 8
- Propanoate metabolism: 7, 10
- Glutamate metabolism: 7, 8
- Thiamine metabolism: 7, 10
- Tyrosine metabolism: 6, 7
- Respiration: 6, 6
- Beta-alanine metabolism: 5, 5
- Pentose and glucuronate interconversions: 5, 6
- Urea cycle: 5, 8
- Purine synthesis: 4, 4
- Nucleotide sugar metabolism: 4, 3
- Phenylpropanoid biosynthesis: 4, 2
- Drug metabolism: 4, 2
- Cholesterol metabolism: 4, 3
- O-glycan degradation: 4, 1
- Sulfur metabolism: 4, 5
- Vitamin A metabolism: 4, 5
- Nucleotide salvage pathway: 3, 3
- N-glycan degradation: 3, 3
- Galactose metabolism: 3, 7
- Bile acid metabolism: 3, 1
- Tetrahydrobiopterin metabolism: 3, 2
- Glyoxylate and dicarboxylate metabolism: 3, 2
- Histidine metabolism: 3, 4
- Inositol phosphate metabolism: 3, 4
- ROS detoxification: 3, 6
- Chlorocyclohexane and chlorobenzene degradation: 2, 1
- Zeatin biosynthesis: 2, 2
- Aminobenzoate degradation: 2, 2
- Atrazine degradation: 2, 2
- Squalene and cholesterol synthesis: 2, 3
- Methane metabolism: 2, 1
- tRNA Charging: 2, 3
- Selenoamino acid metabolism: 2, 2
- Taurine and hypotaurine metabolism: 2, 4
- Histone phosphorylation: 2, 4
- Limonene and pinene degradation: 2, 2
- Others: 2, 2
- Unassigned: 2, 1
- Ascorbate and aldarate metabolism: 1, 2
- Benzoate degradation: 1, 1
- Butanoate metabolism: 1, 1
- Carbon fixation pathways in prokaryotes: 1, 2
- Plant polysaccharide degradation: 1, 1
- Transport, extracellular: 1, 0
- C5-branched dibasic acid metabolism: 1, 2
- Geraniol degradation: 1, 2
- Sphingolipid metabolism: 1, 1
- Naphthalene degradation: 1, 1
- Cyanoamino acid metabolism: 1, 2
- Oxidative phosphorylation: 1, 2
- Isoquinoline alkaloid biosynthesis: 1, 1
- CoA catabolism: 1, 1
- Bile acid synthesis: 1, 2
- Reactions with no subsystem: 1, 0